Pathway: Microbial metabolism in diverse environments - Stutzerimonas chloritidismutans (part 2 of 2)
KEGG pathway pchl01120
Organism: Stutzerimonas chloritidismutans (Prokaryotes > Bacteria > other Gammaproteobacteria > Stutzerimonas)
Derived from the reference map by orthology, which does not show that the pathway is active here.
Only part of this genome's gene assignments is listed here.

[Further reactions]
- Succinate semialdehyde <=> Succinate. Succinate semialdehyde + NADP+ + H2O <=> Succinate + NADPH + H+ (R00714, EC 1.2.1.16, 1.2.1.79). Catalysed by succinate-semialdehyde dehydrogenase / glutarate-semialdehyde dehydrogenase: gabD.
- (S)-3-Hydroxybutanoyl-CoA <=> Acetoacetyl-CoA. (S)-3-Hydroxybutanoyl-CoA + NADP+ <=> Acetoacetyl-CoA + NADPH + H+ (R01976, EC 1.1.1.157). Catalysed by 3-hydroxybutyryl-CoA dehydrogenase: LLJ08_18250.
- 4-Methylcatechol <=> 3-Methyl-cis,cis-hexadienedioate. 4-Methylcatechol + Oxygen <=> 3-Methyl-cis,cis-hexadienedioate (R05299, EC 1.13.11.1). Catalysed by catechol 1,2-dioxygenase: catA.
- 3-Methyl-cis,cis-hexadienedioate <=> 3-Methylmuconolactone (R09229, EC 5.5.1.1). Catalysed by muconate cycloisomerase: LLJ08_12920.
- L-Glutamate <=> L-Glutamine. 2 L-Glutamate + NADP+ <=> L-Glutamine + 2-Oxoglutarate + NADPH + H+ (R00114, EC 1.4.1.13). Catalysed by glutamate synthase (NADPH) large chain: gltB.
- L-Glutamate <=> 2-Oxoglutarate. L-Glutamate + NAD+ + H2O <=> 2-Oxoglutarate + Ammonia + NADH + H+ (R00243, EC 1.4.1.2). Catalysed by glutamate dehydrogenase: LLJ08_08695.
- 2-Oxoglutarate <=> Succinyl-CoA. 2-Oxoglutarate + CoA + NAD+ <=> Succinyl-CoA + CO2 + NADH + H+ (R08549, EC 1.2.1.105). Catalysed by 2-oxoglutarate dehydrogenase E1 component: LLJ08_11940; dihydrolipoyl dehydrogenase: lpdA; 2-oxoglutarate dehydrogenase E2 component (dihydrolipoamide succinyltransferase): odhB (LLJ08_11935).
- 4-Aminobutanoate <=> Succinate semialdehyde. 4-Aminobutanoate + 2-Oxoglutarate <=> Succinate semialdehyde + L-Glutamate (R01648, EC 2.6.1.19). Catalysed by 5-aminovalerate/4-aminobutyrate aminotransferase: gabT.
- L-Glutamate <=> L-Glutamyl-tRNA(Glu). tRNA(Glu) + L-Glutamate + ATP <=> L-Glutamyl-tRNA(Glu) + Diphosphate + AMP (R05578, EC 6.1.1.17). Catalysed by glutamyl-tRNA synthetase: gltX (LLJ08_05590).
- L-Glutamyl-tRNA(Glu) <=> (S)-4-Amino-5-oxopentanoate. L-Glutamyl-tRNA(Glu) + NADPH + H+ <=> (S)-4-Amino-5-oxopentanoate + tRNA(Glu) + NADP+ (R04109, EC 1.2.1.70). Catalysed by glutamyl-tRNA reductase: hemA (LLJ08_04695).
- (S)-4-Amino-5-oxopentanoate <=> 5-Aminolevulinate. 5-Aminolevulinate <=> (S)-4-Amino-5-oxopentanoate (R02272, EC 5.4.3.8). Catalysed by glutamate-1-semialdehyde 2,1-aminomutase: hemL (LLJ08_02600).
- 5-Aminolevulinate <=> Porphobilinogen. 2 5-Aminolevulinate <=> Porphobilinogen + 2 H2O (R00036, EC 4.2.1.24). Catalysed by porphobilinogen synthase: hemB (LLJ08_17920).
- Porphobilinogen <=> Hydroxymethylbilane. 4 Porphobilinogen + H2O <=> Hydroxymethylbilane + 4 Ammonia (R00084, EC 2.5.1.61). Catalysed by hydroxymethylbilane synthase: hemC (LLJ08_18000).
- Uroporphyrinogen III <=> Precorrin 2. 2 S-Adenosyl-L-methionine + Uroporphyrinogen III <=> 2 S-Adenosyl-L-homocysteine + Precorrin 2 (R03194, EC 2.1.1.107). Catalysed by uroporphyrin-III C-methyltransferase / precorrin-2 dehydrogenase / sirohydrochlorin ferrochelatase: cysG (LLJ08_09820); uroporphyrin-III C-methyltransferase: cobA (LLJ08_03645), cobA (LLJ08_08600).
- Precorrin 2 <=> Sirohydrochlorin. Precorrin 2 + NAD+ <=> Sirohydrochlorin + NADH + H+ (R03947, EC 1.3.1.76). Catalysed by uroporphyrin-III C-methyltransferase / precorrin-2 dehydrogenase / sirohydrochlorin ferrochelatase: cysG.
- Isocitrate <=> Glyoxylate. Isocitrate <=> Succinate + Glyoxylate (R00479, EC 4.1.3.1). Catalysed by isocitrate/methylisocitrate lyase: LLJ08_09705.
- 3-Phospho-D-glycerate <=> 3-Phosphonooxypyruvate. 3-Phospho-D-glycerate + NAD+ <=> 3-Phosphonooxypyruvate + NADH + H+ (R01513, EC 1.1.1.95). Catalysed by D-3-phosphoglycerate dehydrogenase / 2-oxoglutarate reductase: serA (LLJ08_18620).
- Glutaconyl-1-CoA <=> Crotonoyl-CoA. Glutaconyl-1-CoA <=> Crotonoyl-CoA + CO2 (R03028, EC 1.3.8.6, 7.2.4.5). Catalysed by carboxybiotin decarboxylase: LLJ08_14550.
- L-Serine <=> O-Acetyl-L-serine. L-Serine + Acetyl-CoA <=> O-Acetyl-L-serine + CoA (R00586, EC 2.3.1.30). Catalysed by serine O-acetyltransferase: cysE (LLJ08_05365), cysE (LLJ08_05455).
- Hydrogen sulfide + O-Acetyl-L-serine <=> Acetate + L-Cysteine. O-Acetyl-L-serine + Hydrogen sulfide <=> L-Cysteine + Acetate (R00897, EC 2.5.1.47). Catalysed by cysteine synthase: cysK (LLJ08_08280).
- L-Serine <=> 5,10-Methylenetetrahydromethanopterin. L-Serine + 5,6,7,8-Tetrahydromethanopterin <=> 5,10-Methylenetetrahydromethanopterin + Glycine + H2O (R09099, EC 2.1.2.1). Catalysed by glycine hydroxymethyltransferase: LLJ08_16485.
- 2-Phospho-D-glycerate <=> 3-Phospho-D-glycerate (R01518, EC 5.4.2.12). Catalysed by 2,3-bisphosphoglycerate-independent phosphoglycerate mutase: gpmI (LLJ08_00830).
- alpha-D-Glucose 6-phosphate <=> beta-D-Fructose 6-phosphate (R02740, EC 5.3.1.9). Catalysed by glucose-6-phosphate isomerase: pgi.
- Toluate <=> cis-1,2-Dihydroxy-4-methylcyclohexa-3,5-diene-1-carboxylate. Toluate + Oxygen + NADPH + H+ <=> cis-1,2-Dihydroxy-4-methylcyclohexa-3,5-diene-1-carboxylate + NADP+ (R05291, EC 1.14.12.-). Catalysed by benzoate/toluate 1,2-dioxygenase subunit alpha: benA; benzoate/toluate 1,2-dioxygenase subunit beta: benB.
- cis-1,2-Dihydroxy-4-methylcyclohexa-3,5-diene-1-carboxylate <=> 4-Methylcatechol. cis-1,2-Dihydroxy-4-methylcyclohexa-3,5-diene-1-carboxylate + NADP+ <=> 4-Methylcatechol + CO2 + NADPH + H+ (R05293, EC 1.3.1.67). Catalysed by dihydroxycyclohexadiene carboxylate dehydrogenase: LLJ08_12930.
- 4-Maleylacetoacetate <=> 4-Fumarylacetoacetate (R03181, EC 5.2.1.2). Catalysed by maleylacetoacetate isomerase: maiA (LLJ08_16835).
- 4-Hydroxybenzoate <=> Phenol. 4-Hydroxybenzoate <=> Phenol + CO2 (R01238, EC 4.1.1.61). Catalysed by flavin prenyltransferase: ubiX (LLJ08_02930).
- Formate <=> CO2. Formate + NAD+ <=> H+ + CO2 + NADH (R00519, EC 1.17.1.9). Catalysed by formate dehydrogenase major subunit: fdnG (LLJ08_19605); formate dehydrogenase iron-sulfur subunit: fdxH (LLJ08_19610); formate dehydrogenase subunit gamma: LLJ08_19615.
- 4-Hydroxybenzoate <=> 4-Hydroxybenzoyl-CoA. 4-Hydroxybenzoyl-CoA + H2O <=> 4-Hydroxybenzoate + CoA (R01301, EC 3.1.2.23). Catalysed by 4-hydroxybenzoyl-CoA thioesterase: ybgC (LLJ08_06650).
- Benzoate <=> (1R,6S)-1,6-Dihydroxycyclohexa-2,4-diene-1-carboxylate. Benzoate + NADPH + H+ + Oxygen <=> (1R,6S)-1,6-Dihydroxycyclohexa-2,4-diene-1-carboxylate + NADP+ (R05622, EC 1.14.12.10). Catalysed by benzoate/toluate 1,2-dioxygenase subunit alpha: benA; benzoate/toluate 1,2-dioxygenase subunit beta: benB.
- S-(Hydroxymethyl)glutathione <=> S-Formylglutathione. S-(Hydroxymethyl)glutathione + NAD+ <=> S-Formylglutathione + NADH + H+ (R06983, EC 1.1.1.284). Catalysed by S-(hydroxymethyl)glutathione dehydrogenase / alcohol dehydrogenase: LLJ08_13750.
- S-Formylglutathione <=> Formate. S-Formylglutathione + H2O <=> Formate + Glutathione (R00527, EC 3.1.2.12). Catalysed by S-formylglutathione hydrolase: fghA (LLJ08_13745).
- D-Gluconic acid <=> 6-Phospho-D-gluconate. ATP + D-Gluconic acid <=> ADP + 6-Phospho-D-gluconate (R01737, EC 2.7.1.12). Catalysed by gluconokinase: LLJ08_10240.
- L-Aspartate 4-semialdehyde <=> (2S,4S)-4-Hydroxy-2,3,4,5-tetrahydrodipicolinate. L-Aspartate 4-semialdehyde + Pyruvate <=> (2S,4S)-4-Hydroxy-2,3,4,5-tetrahydrodipicolinate + H2O (R10147, EC 4.3.3.7). Catalysed by 4-hydroxy-tetrahydrodipicolinate synthase: dapA (LLJ08_06735).
- L-2,4-Diaminobutanoate <=> 1,3-Diaminopropane. L-2,4-Diaminobutanoate <=> 1,3-Diaminopropane + CO2 (R07650, EC 4.1.1.86). Catalysed by L-2,4-diaminobutyrate decarboxylase: LLJ08_02860.
- Ectoine <=> 5-Hydroxyectoine. Ectoine + 2-Oxoglutarate + Oxygen <=> 5-Hydroxyectoine + Succinate + CO2 (R08050, EC 1.14.11.55). Catalysed by ectoine hydroxylase: thpD (LLJ08_19550).
- 3-Hydroxypimeloyl-CoA <=> 3-Oxopimeloyl-CoA. 3-Hydroxypimeloyl-CoA + NAD+ <=> 3-Oxopimeloyl-CoA + NADH + H+ (R05305, EC 1.1.1.35). Catalysed by 3-hydroxyacyl-CoA dehydrogenase / enoyl-CoA hydratase / 3-hydroxybutyryl-CoA epimerase / enoyl-CoA isomerase: fadB.
- Xanthine <=> Urate. Xanthine + NAD+ + H2O <=> Urate + NADH + H+ (R02103, EC 1.17.1.4). Catalysed by xanthine dehydrogenase YagR molybdenum-binding subunit: LLJ08_16540; xanthine dehydrogenase small subunit: xdhA (LLJ08_05180); xanthine dehydrogenase large subunit: xdhB (LLJ08_05175); xanthine dehydrogenase YagT iron-sulfur-binding subunit: LLJ08_16550.
- 5-Hydroxyisourate <=> 5-Hydroxy-2-oxo-4-ureido-2,5-dihydro-1H-imidazole-5-carboxylate. 5-Hydroxyisourate + H2O <=> 5-Hydroxy-2-oxo-4-ureido-2,5-dihydro-1H-imidazole-5-carboxylate (R06601, EC 3.5.2.17). Catalysed by 5-hydroxyisourate hydrolase: uraH (LLJ08_05050), uraH (LLJ08_05130).
- (S)-Allantoin <=> Allantoate. (S)-Allantoin + H2O <=> Allantoate (R02425, EC 3.5.2.5). Catalysed by allantoinase: puuE (LLJ08_05125).
- Allantoate <=> (S)-Ureidoglycolate + Urea. Allantoate + H2O <=> (S)-Ureidoglycolate + Urea (R02422, EC 3.5.3.4). Catalysed by allantoicase: alc (LLJ08_05115).
- Urea <=> HCO3- + Ammonia. Urea + 2 H2O <=> HCO3- + 2 Ammonia (R13420, EC 3.5.1.5). Catalysed by urease subunit alpha: ureC (LLJ08_02705); urease subunit beta: LLJ08_02710; urease subunit gamma: LLJ08_02720.
- Ammonia <=> L-Glutamine. ATP + L-Glutamate + Ammonia <=> ADP + Orthophosphate + L-Glutamine (R00253, EC 6.3.1.2). Catalysed by glutamine synthetase: glnT (LLJ08_11305), glnA (LLJ08_18855), LLJ08_20530, LLJ08_20540.
- Acrylic acid <=> Propenoyl-CoA. Acetyl-CoA + Acrylic acid <=> Acetate + Propenoyl-CoA (R05509, EC 2.8.3.12). Catalysed by glutaconate CoA-transferase, subunit A: LLJ08_14915.
- Acrylic acid <=> Acrylamide. Acrylic acid + Ammonia <=> Acrylamide + H2O (R05551, EC 3.5.1.4). Catalysed by amidase: LLJ08_14080.
- 3'-Phosphoadenylyl sulfate <=> Adenylyl sulfate. 3'-Phosphoadenylyl sulfate + H2O <=> Adenylyl sulfate + Orthophosphate (R00508, EC 3.1.3.7). Catalysed by 3'(2'), 5'-bisphosphate nucleotidase: cysQ (LLJ08_19020).
- Thiosulfate <=> Sulfite. Thiosulfate + Cyanide ion <=> Sulfite + Thiocyanate (R01931, EC 2.8.1.1). Catalysed by thiosulfate/3-mercaptopyruvate sulfurtransferase: LLJ08_14635; thiosulfate sulfurtransferase: glpE (LLJ08_17610).
- D-Glucose 1-phosphate <=> UDP-glucose. UTP + D-Glucose 1-phosphate <=> Diphosphate + UDP-glucose (R00289, EC 2.7.7.9). Catalysed by UTP--glucose-1-phosphate uridylyltransferase: galU (LLJ08_10625).
- O-Phospho-L-serine <=> L-Serine. O-Phospho-L-serine + H2O <=> L-Serine + Orthophosphate (R00582, EC 3.1.3.3). Catalysed by phosphoserine phosphatase: serB (LLJ08_02365); phosphoserine / homoserine phosphotransferase: thrH (LLJ08_11115).
- (R)-Lactate <=> Pyruvate. (R)-Lactate + NAD+ <=> Pyruvate + NADH + H+ (R00704, EC 1.1.1.28). Catalysed by D-lactate dehydrogenase: LLJ08_19390.
- Ethanol <=> Acetaldehyde. Ethanol + NADP+ <=> Acetaldehyde + NADPH + H+ (R00746, EC 1.1.1.2). Catalysed by alcohol dehydrogenase (NADP+): LLJ08_05490.
- Ethanol <=> Acetaldehyde. Ethanol + NAD+ <=> Acetaldehyde + NADH + H+ (R00754, EC 1.1.1.1). Catalysed by S-(hydroxymethyl)glutathione dehydrogenase / alcohol dehydrogenase: LLJ08_13750; alcohol dehydrogenase, propanol-preferring: adhP (LLJ08_16790); alcohol dehydrogenase: yiaY (LLJ08_02920).
- D-Fructose 1-phosphate <=> Glycerone phosphate. D-Fructose 1-phosphate <=> Glycerone phosphate + D-Glyceraldehyde (R02568, EC 4.1.2.13). Catalysed by fructose-bisphosphate aldolase, class II: fba.
- beta-D-Glucose <=> D-Glucono-1,5-lactone. beta-D-Glucose + NAD+ <=> D-Glucono-1,5-lactone + NADH + H+ (R01520, EC 1.1.1.47). Catalysed by glucose 1-dehydrogenase: LLJ08_01820.
- beta-D-Glucose <=> D-Glucono-1,5-lactone. beta-D-Glucose + NADP+ <=> D-Glucono-1,5-lactone + NADPH + H+ (R01521, EC 1.1.1.47). Catalysed by glucose 1-dehydrogenase: LLJ08_01820.
- beta-D-Glucose <=> beta-D-Glucose 6-phosphate. ATP + beta-D-Glucose <=> ADP + beta-D-Glucose 6-phosphate (R01600, EC 2.7.1.2). Catalysed by glucokinase: LLJ08_07250, LLJ08_08435.
- alpha-D-Glucose <=> alpha-D-Glucose 6-phosphate. ATP + alpha-D-Glucose <=> ADP + alpha-D-Glucose 6-phosphate (R01786, EC 2.7.1.2). Catalysed by glucokinase: LLJ08_07250, LLJ08_08435.
- D-Glucose 1-phosphate <=> alpha-D-Glucose 6-phosphate (R00959, EC 5.4.2.2). Catalysed by phosphoglucomutase: pgm (LLJ08_00190); phosphomannomutase / phosphoglucomutase: algC (LLJ08_18280).
- Butanoyl-CoA <=> Crotonoyl-CoA. Butanoyl-CoA + FAD <=> FADH2 + Crotonoyl-CoA (R01175, EC 1.3.8.1). Catalysed by butyryl-CoA dehydrogenase: LLJ08_11720.
- Pyridoxamine <=> Pyridoxal. Pyridoxamine + H2O + Oxygen <=> Pyridoxal + Ammonia + Hydrogen peroxide (R01710, EC 1.4.3.5). Catalysed by pyridoxamine 5'-phosphate oxidase: pdxH (LLJ08_13935).
- Pyridoxine <=> Pyridoxal. Pyridoxine + Oxygen <=> Pyridoxal + Hydrogen peroxide (R01711, EC 1.4.3.5). Catalysed by pyridoxamine 5'-phosphate oxidase: pdxH.
- L-Homoserine <=> O-Phospho-L-homoserine. ATP + L-Homoserine <=> ADP + O-Phospho-L-homoserine (R01771, EC 2.7.1.39). Catalysed by phosphoserine / homoserine phosphotransferase: thrH; homoserine kinase type II: LLJ08_20175.
- O-Phospho-L-homoserine <=> L-Threonine. O-Phospho-L-homoserine + H2O <=> L-Threonine + Orthophosphate (R01466, EC 4.2.3.1). Catalysed by threonine synthase: thrC (LLJ08_15185).
- L-Threonine <=> Glycine. L-Threonine <=> Glycine + Acetaldehyde (R00751, EC 4.1.2.48). Catalysed by threonine aldolase: LLJ08_12310.
- (S)-Lactaldehyde <=> (S)-Lactate. (S)-Lactaldehyde + NAD+ + H2O <=> (S)-Lactate + NADH + H+ (R01446, EC 1.2.1.22). Catalysed by lactaldehyde dehydrogenase / glycolaldehyde dehydrogenase: aldA.
- N-Succinyl-LL-2,6-diaminoheptanedioate <=> LL-2,6-Diaminoheptanedioate. N-Succinyl-LL-2,6-diaminoheptanedioate + H2O <=> Succinate + LL-2,6-Diaminoheptanedioate (R02734, EC 3.5.1.18). Catalysed by succinyl-diaminopimelate desuccinylase: dapE (LLJ08_13215).
- LL-2,6-Diaminoheptanedioate <=> meso-2,6-Diaminoheptanedioate (R02735, EC 5.1.1.7). Catalysed by diaminopimelate epimerase: dapF (LLJ08_18075).
- meso-2,6-Diaminoheptanedioate <=> L-Lysine. meso-2,6-Diaminoheptanedioate <=> L-Lysine + CO2 (R00451, EC 4.1.1.20). Catalysed by diaminopimelate decarboxylase: lysA (LLJ08_18070).
- D-Fructose <=> D-Fructose 1-phosphate. Protein N(pi)-phospho-L-histidine + D-Fructose <=> Protein histidine + D-Fructose 1-phosphate (R03232, EC 2.7.1.202). Catalysed by fructose PTS system EIIBC or EIIC component: LLJ08_16230.
- 2-Carboxy-2,5-dihydro-5-oxofuran-2-acetate <=> 2-Oxo-2,3-dihydrofuran-5-acetate. 2-Carboxy-2,5-dihydro-5-oxofuran-2-acetate <=> 2-Oxo-2,3-dihydrofuran-5-acetate + CO2 (R03470, EC 4.1.1.44). Catalysed by 4-carboxymuconolactone decarboxylase: LLJ08_06130, LLJ08_16535.
- 3-Hydroxy-3-(4-methylpent-3-en-1-yl)glutaryl-CoA <=> 7-Methyl-3-oxo-6-octenoyl-CoA. 3-Hydroxy-3-(4-methylpent-3-en-1-yl)glutaryl-CoA <=> 7-Methyl-3-oxo-6-octenoyl-CoA + Acetate (R08090, EC 4.1.3.4). Catalysed by hydroxymethylglutaryl-CoA lyase: LLJ08_04575, LLJ08_12760.
- (2E)-5-Methylhexa-2,4-dienoyl-CoA <=> 3-Hydroxy-5-methylhex-4-enoyl-CoA. (2E)-5-Methylhexa-2,4-dienoyl-CoA + H2O <=> 3-Hydroxy-5-methylhex-4-enoyl-CoA (R08093, EC 4.2.1.17). Catalysed by enoyl-CoA hydratase: LLJ08_11685; 3-hydroxyacyl-CoA dehydrogenase / enoyl-CoA hydratase / 3-hydroxybutyryl-CoA epimerase / enoyl-CoA isomerase: fadB.
- 3-Hydroxy-5-methylhex-4-enoyl-CoA <=> 5-Methyl-3-oxo-4-hexenoyl-CoA. 3-Hydroxy-5-methylhex-4-enoyl-CoA + NAD+ <=> 5-Methyl-3-oxo-4-hexenoyl-CoA + NADH + H+ (R08094, EC 1.1.1.35). Catalysed by 3-hydroxyacyl-CoA dehydrogenase / enoyl-CoA hydratase / 3-hydroxybutyryl-CoA epimerase / enoyl-CoA isomerase: fadB.
- O-Phospho-L-serine <=> 3-Phosphonooxypyruvate. O-Phospho-L-serine + 2-Oxoglutarate <=> 3-Phosphonooxypyruvate + L-Glutamate (R04173, EC 2.6.1.52). Catalysed by phosphoserine aminotransferase: serC (LLJ08_09550), serC (LLJ08_10865).
- 2,3,4,5-Tetrahydrodipicolinate <=> (2S,4S)-4-Hydroxy-2,3,4,5-tetrahydrodipicolinate. 2,3,4,5-Tetrahydrodipicolinate + NAD+ + H2O <=> (2S,4S)-4-Hydroxy-2,3,4,5-tetrahydrodipicolinate + NADH + H+ (R04198, EC 1.17.1.8). Catalysed by 4-hydroxy-tetrahydrodipicolinate reductase: dapB (LLJ08_03960).
- 2,3,4,5-Tetrahydrodipicolinate <=> (2S,4S)-4-Hydroxy-2,3,4,5-tetrahydrodipicolinate. 2,3,4,5-Tetrahydrodipicolinate + NADP+ + H2O <=> (2S,4S)-4-Hydroxy-2,3,4,5-tetrahydrodipicolinate + NADPH + H+ (R04199, EC 1.17.1.8). Catalysed by 4-hydroxy-tetrahydrodipicolinate reductase: dapB.
- 3-Chloro-cis,cis-muconate <=> Protoanemonin. 3-Chloro-cis,cis-muconate <=> Protoanemonin + Hydrochloric acid + CO2 (R05390, EC 5.5.1.1). Catalysed by muconate cycloisomerase: LLJ08_12920.
- Protoanemonin <=> cis-Acetylacrylate. Protoanemonin + H2O <=> cis-Acetylacrylate (R05510, EC 3.1.1.45). Catalysed by carboxymethylenebutenolidase: LLJ08_05920.
- 2,3,4,5-Tetrahydrodipicolinate <=> N-Succinyl-2-L-amino-6-oxoheptanedioate. Succinyl-CoA + 2,3,4,5-Tetrahydrodipicolinate + H2O <=> CoA + N-Succinyl-2-L-amino-6-oxoheptanedioate (R04365, EC 2.3.1.117). Catalysed by 2,3,4,5-tetrahydropyridine-2,6-dicarboxylate N-succinyltransferase: dapD (LLJ08_06485).
- N-Succinyl-LL-2,6-diaminoheptanedioate <=> N-Succinyl-2-L-amino-6-oxoheptanedioate. N-Succinyl-LL-2,6-diaminoheptanedioate + 2-Oxoglutarate <=> N-Succinyl-2-L-amino-6-oxoheptanedioate + L-Glutamate (R04475, EC 2.6.1.17). Catalysed by acetylornithine/N-succinyldiaminopimelate aminotransferase: LLJ08_19315; N-succinyldiaminopimelate aminotransferase: dapC (LLJ08_06510).
- cis-4-Carboxymethylenebut-2-en-4-olide <=> 2-Maleylacetate. cis-4-Carboxymethylenebut-2-en-4-olide + H2O <=> 2-Maleylacetate (R03893, EC 3.1.1.45). Catalysed by carboxymethylenebutenolidase: LLJ08_05920.
- Ethanol <=> Acetaldehyde. Ethanol + 2 Ferricytochrome c <=> 2 Ferrocytochrome c + Acetaldehyde + 2 H+ (R05198, EC 1.1.2.8). Catalysed by alcohol dehydrogenase (cytochrome c): LLJ08_09935.
- 2-Chloroethanol <=> Chloroacetaldehyde. 2-Chloroethanol + 2 Ferricytochrome c <=> Chloroacetaldehyde + 2 Ferrocytochrome c + 2 H+ (R05285, EC 1.1.2.8). Catalysed by alcohol dehydrogenase (cytochrome c): LLJ08_09935.
- 4-Methylmuconolactone <=> 3-Methyl-cis,cis-hexadienedioate (R05300, EC 5.5.1.1). Catalysed by muconate cycloisomerase: LLJ08_12920.
- trans-3-Chloro-2-propene-1-ol <=> trans-3-Chloroallyl aldehyde. trans-3-Chloro-2-propene-1-ol + NAD+ <=> trans-3-Chloroallyl aldehyde + NADH + H+ (R05233, EC 1.1.1.1). Catalysed by S-(hydroxymethyl)glutathione dehydrogenase / alcohol dehydrogenase: LLJ08_13750; alcohol dehydrogenase, propanol-preferring: adhP; alcohol dehydrogenase: yiaY.
- cis-3-Chloro-2-propene-1-ol <=> cis-3-Chloroallyl aldehyde. cis-3-Chloro-2-propene-1-ol + NAD+ <=> cis-3-Chloroallyl aldehyde + NADH + H+ (R05234, EC 1.1.1.1). Catalysed by S-(hydroxymethyl)glutathione dehydrogenase / alcohol dehydrogenase: LLJ08_13750; alcohol dehydrogenase, propanol-preferring: adhP; alcohol dehydrogenase: yiaY.
- 4-Chlorocatechol <=> 3-Chloro-cis,cis-muconate. 4-Chlorocatechol + Oxygen <=> 3-Chloro-cis,cis-muconate (R04258, EC 1.13.11.1). Catalysed by catechol 1,2-dioxygenase: catA.
- cis-2-Chloro-4-carboxymethylenebut-2-en-1,4-olide <=> 2-Chloromaleylacetate. cis-2-Chloro-4-carboxymethylenebut-2-en-1,4-olide + H2O <=> 2-Chloromaleylacetate (R05511, EC 3.1.1.45). Catalysed by carboxymethylenebutenolidase: LLJ08_05920.
- trans-4-Carboxymethylenebut-2-en-4-olide <=> 2-Maleylacetate. trans-4-Carboxymethylenebut-2-en-4-olide + H2O <=> 2-Maleylacetate (R06838, EC 3.1.1.45). Catalysed by carboxymethylenebutenolidase: LLJ08_05920.
- Urea-1-carboxylate <=> CO2. Urea-1-carboxylate + H2O <=> 2 CO2 + 2 Ammonia (R00005, EC 3.5.1.54). Catalysed by allophanate hydrolase: atzF (LLJ08_11230).
- 2,5-Dichloro-carboxymethylenebut-2-en-4-olide <=> 2,5-Dichloro-4-oxohex-2-enedioate. 2,5-Dichloro-carboxymethylenebut-2-en-4-olide + H2O <=> 2,5-Dichloro-4-oxohex-2-enedioate (R06835, EC 3.1.1.45). Catalysed by carboxymethylenebutenolidase: LLJ08_05920.
- 1-Hydroxymethylnaphthalene <=> 1-Naphthaldehyde. 1-Hydroxymethylnaphthalene + NAD+ <=> 1-Naphthaldehyde + NADH + H+ (R06917, EC 1.1.1.1). Catalysed by S-(hydroxymethyl)glutathione dehydrogenase / alcohol dehydrogenase: LLJ08_13750; alcohol dehydrogenase, propanol-preferring: adhP; alcohol dehydrogenase: yiaY.
- (2-Naphthyl)methanol <=> 2-Naphthaldehyde. (2-Naphthyl)methanol + NAD+ <=> 2-Naphthaldehyde + NADH + H+ (R06927, EC 1.1.1.1). Catalysed by S-(hydroxymethyl)glutathione dehydrogenase / alcohol dehydrogenase: LLJ08_13750; alcohol dehydrogenase, propanol-preferring: adhP; alcohol dehydrogenase: yiaY.
- 2-Phenylacetamide <=> Phenylacetic acid. 2-Phenylacetamide + H2O <=> Phenylacetic acid + Ammonia (R02540, EC 3.5.1.4). Catalysed by amidase: LLJ08_14080.
- Benzamide <=> Benzoate. Benzamide + H2O <=> Benzoate + Ammonia (R05590, EC 3.5.1.4). Catalysed by amidase: LLJ08_14080.
- 2-Fluorobenzoate <=> 2-Fluorocyclohexadiene-cis,cis-1,2-diol-1-carboxylate. 2-Fluorobenzoate + NADH + H+ + Oxygen <=> 2-Fluorocyclohexadiene-cis,cis-1,2-diol-1-carboxylate + NAD+ (R08100, EC 1.14.12.10). Catalysed by benzoate/toluate 1,2-dioxygenase subunit alpha: benA; benzoate/toluate 1,2-dioxygenase subunit beta: benB.
- 2-Fluorobenzoate <=> 6-Fluorocyclohexadiene-cis,cis-1,2-diol-1-carboxylate. 2-Fluorobenzoate + NADH + H+ + Oxygen <=> 6-Fluorocyclohexadiene-cis,cis-1,2-diol-1-carboxylate + NAD+ (R08101, EC 1.14.12.10). Catalysed by benzoate/toluate 1,2-dioxygenase subunit alpha: benA; benzoate/toluate 1,2-dioxygenase subunit beta: benB.
- 3-Fluorocatechol <=> 2-Fluoro-cis,cis-muconate. 3-Fluorocatechol + Oxygen <=> 2-Fluoro-cis,cis-muconate (R08114, EC 1.13.11.1). Catalysed by catechol 1,2-dioxygenase: catA.
- 5-Fluoromuconolactone <=> 2-Maleylacetate. 5-Fluoromuconolactone + H2O <=> 2-Maleylacetate + Hydrofluoric acid (R08120, EC 3.1.1.45). Catalysed by carboxymethylenebutenolidase: LLJ08_05920.
- 4-Fluorocatechol <=> 3-Fluoro-cis,cis-muconate. 4-Fluorocatechol + Oxygen <=> 3-Fluoro-cis,cis-muconate (R08115, EC 1.13.11.1). Catalysed by catechol 1,2-dioxygenase: catA.
- 3-Fluoro-cis,cis-muconate <=> 4-Fluoromuconolactone (R08116, EC 5.5.1.1). Catalysed by muconate cycloisomerase: LLJ08_12920.
- 4-Fluoromuconolactone <=> 2-Maleylacetate. 4-Fluoromuconolactone + H2O <=> 2-Maleylacetate + Hydrofluoric acid (R08121, EC 3.1.1.45). Catalysed by carboxymethylenebutenolidase: LLJ08_05920.
- 3-Fluorobenzoate <=> 3-Fluorocyclohexadiene-cis,cis-1,2-diol-1-carboxylate. 3-Fluorobenzoate + NADH + Oxygen + H+ <=> 3-Fluorocyclohexadiene-cis,cis-1,2-diol-1-carboxylate + NAD+ (R08108, EC 1.14.12.10). Catalysed by benzoate/toluate 1,2-dioxygenase subunit alpha: benA; benzoate/toluate 1,2-dioxygenase subunit beta: benB.
- 3-Fluorocyclohexadiene-cis,cis-1,2-diol-1-carboxylate <=> 3-Fluorocatechol. 3-Fluorocyclohexadiene-cis,cis-1,2-diol-1-carboxylate + NAD+ <=> 3-Fluorocatechol + NADH + CO2 + H+ (R08111, EC 1.3.1.25). Catalysed by dihydroxycyclohexadiene carboxylate dehydrogenase: LLJ08_12930.
- 3-Fluorobenzoate <=> 5-Fluorocyclohexadiene-cis,cis-1,2-diol-1-carboxylate. 3-Fluorobenzoate + NADH + H+ + Oxygen <=> 5-Fluorocyclohexadiene-cis,cis-1,2-diol-1-carboxylate + NAD+ (R08109, EC 1.14.12.10). Catalysed by benzoate/toluate 1,2-dioxygenase subunit alpha: benA; benzoate/toluate 1,2-dioxygenase subunit beta: benB.
- 5-Fluorocyclohexadiene-cis,cis-1,2-diol-1-carboxylate <=> 4-Fluorocatechol. 5-Fluorocyclohexadiene-cis,cis-1,2-diol-1-carboxylate + NAD+ <=> 4-Fluorocatechol + NADH + CO2 + H+ (R08112, EC 1.3.1.25). Catalysed by dihydroxycyclohexadiene carboxylate dehydrogenase: LLJ08_12930.
- 4-Fluorobenzoate <=> 4-Fluorocyclohexadiene-cis,cis-1,2-diol-1-carboxylate. 4-Fluorobenzoate + NADH + H+ + Oxygen <=> 4-Fluorocyclohexadiene-cis,cis-1,2-diol-1-carboxylate + NAD+ (R08110, EC 1.14.12.10). Catalysed by benzoate/toluate 1,2-dioxygenase subunit alpha: benA; benzoate/toluate 1,2-dioxygenase subunit beta: benB.
- 4-Fluorocyclohexadiene-cis,cis-1,2-diol-1-carboxylate <=> 4-Fluorocatechol. 4-Fluorocyclohexadiene-cis,cis-1,2-diol-1-carboxylate + NAD+ <=> 4-Fluorocatechol + NADH + CO2 + H+ (R08113, EC 1.3.1.25). Catalysed by dihydroxycyclohexadiene carboxylate dehydrogenase: LLJ08_12930.
- Tetrachlorocatechol <=> Tetrachloro-cis,cis-muconate. Tetrachlorocatechol + Oxygen <=> Tetrachloro-cis,cis-muconate (R09134, EC 1.13.11.1). Catalysed by catechol 1,2-dioxygenase: catA.
- 2,3,5-Trichlorodienelactone <=> 2,3,5-Trichloromaleylacetate. 2,3,5-Trichlorodienelactone + H2O <=> 2,3,5-Trichloromaleylacetate (R09136, EC 3.1.1.45). Catalysed by carboxymethylenebutenolidase: LLJ08_05920.
- 3-Chloro-2-methyldienelactone <=> 3-Chloro-2-methylmaleylacetate. 3-Chloro-2-methyldienelactone + H2O <=> 3-Chloro-2-methylmaleylacetate (R09220, EC 3.1.1.45). Catalysed by carboxymethylenebutenolidase: LLJ08_05920.
- 2-Chloro-5-methyl-cis-dienelactone <=> 2-Chloro-5-methylmaleylacetate. 2-Chloro-5-methyl-cis-dienelactone + H2O <=> 2-Chloro-5-methylmaleylacetate (R09222, EC 3.1.1.45). Catalysed by carboxymethylenebutenolidase: LLJ08_05920.
- Guanidine <=> Carboxyguanidine. ATP + Guanidine + HCO3- <=> ADP + Orthophosphate + Carboxyguanidine (R13626, EC 6.3.4.26). Catalysed by urea/guanidine carboxylase: uca (LLJ08_11225).

[Other genes on the map]
- fdx (LLJ08_05400): ferredoxin, 2Fe-2S [K04755]

[Modules complete in this genome]
- Ectoine biosynthesis, aspartate => ectoine (M00033)
- Pentose phosphate pathway, non-oxidative phase, fructose-6P => ribose-5P (M00007)
- Entner-Doudoroff pathway, glucose-6P => glyceraldehyde-3P + pyruvate (M00008)
- Assimilatory sulfate reduction, sulfate => H2S (M00176)
- Denitrification, nitrate => nitrogen (M00529)
- Assimilatory nitrate reduction, nitrate => ammonia (M00531)
- Dissimilatory nitrate reduction, nitrate => ammonia (M00530)
- Benzoate degradation, benzoate => catechol / methylbenzoate => methylcatechol (M00551)
- Catechol ortho-cleavage, catechol => 3-oxoadipate (M00568)
- Phosphate acetyltransferase-acetate kinase pathway, acetyl-CoA => acetate (M00579)
- Methylcitrate cycle (M00982)
